One subsystem of AGORA2 Salmonella enterica subsp enterica serovar Typhimurium str UK 1, a genome-scale metabolic model of Salmonella enterica subsp enterica serovar Typhimurium str UK 1, version 2.01: 20 reactions and 26 genes.

1. ATP phosphoribosyltransferase, EC 2.4.2.17
   ATP + 5-Phospho-alpha-D-ribose 1-diphosphate → Diphosphate + 1-(5-Phosphoribosyl)-ATP  (cytosol)
   Genes: 990282.4.2195_1.peg

2. phosphoribosyl-ATP pyrophosphatase, EC 3.6.1.31
   Water + 1-(5-Phosphoribosyl)-ATP → proton + Diphosphate + 1-(5-Phosphoribosyl)-AMP  (cytosol)
   Genes: 990282.4.2202_5_4.peg

3. phosphoribosyl-AMP cyclohydrolase, EC 3.5.4.19
   Water + 1-(5-Phosphoribosyl)-AMP → 1-(5-Phosphoribosyl)-5-[(5-phosphoribosylamino)methylideneamino]imidazole-4-carboxamide  (cytosol)
   Genes: 990282.4.2202_5_4.peg

4. 1-(5-phosphoribosyl)-5-[(5-phosphoribosylamino)methylideneamino)imidazole-4-carboxamide isomerase, EC 5.3.1.16
   1-(5-Phosphoribosyl)-5-[(5-phosphoribosylamino)methylideneamino]imidazole-4-carboxamide ⇌ 5-[(5-phospho-1-deoxyribulos-1-ylamino)methylideneamino]-1-(5-phosphoribosyl)imidazole-4-carboxamide  (cytosol)
   Genes: 990282.4.2200_6.peg

5. Imidazole-glycerol-3-phosphate synthase, EC 2.4.2.-
   L-glutamine + 5-[(5-phospho-1-deoxyribulos-1-ylamino)methylideneamino]-1-(5-phosphoribosyl)imidazole-4-carboxamide → 5-Amino-1-(5-Phospho-D-ribosyl)imidazole-4-carboxamide + D-erythro-1-(Imidazol-4-yl)glycerol 3-phosphate + L-glutamate + proton  (cytosol)
   Genes: 990282.4.2199_7.peg

6. imidazoleglycerol-phosphate dehydratase, EC 4.2.1.19
   D-erythro-1-(Imidazol-4-yl)glycerol 3-phosphate → Water + 3-(Imidazol-4-yl)-2-oxopropyl phosphate  (cytosol)
   Genes: 990282.4.2198_11_8.peg

7. Histidinol-phosphate aminotransferase (EC 2.6.1.9)
   2-Oxoglutarate + L-Histidinol phosphate ⇌ L-glutamate + 3-(Imidazol-4-yl)-2-oxopropyl phosphate  (cytosol)
   Genes: 990282.4.2197_9.peg

8. histidinol-phosphatase, EC 3.1.3.15
   Water + L-Histidinol phosphate → L-Histidinol + hydrogenphosphate  (cytosol)
   Genes: 990282.4.2198_11_8.peg

9. histidinol dehydrogenase, EC 1.1.1.23
   Water + L-Histidinol + 2 Nicotinamide adenine dinucleotide → 3 proton + L-histidine + 2 Nicotinamide adenine dinucleotide - reduced  (cytosol)
   Genes: 990282.4.2196_15.peg

10. Histidase, EC 4.3.1.3
   L-histidine → Ammonium + Urocanate  (cytosol)
   Genes: WP_001095227.1 or STMUK_RS04010

11. Urocanase, EC 4.2.1.49
   Water + Urocanate → 4-Imidazolone-5-propanoate  (cytosol)
   Genes: WP_001115209.1 or STMUK_RS04005

12. Imidazolonepropionase, EC 3.5.2.7
   4-Imidazolone-5-propanoate + Water → N-Formimidoyl-L-glutamate + proton  (cytosol)
   Genes: STMUK_RS03990 or WP_001249472.1

13. formimidoylglutamase, EC 3.5.3.8
   N-Formimidoyl-L-glutamate + Water + proton → Formamide + L-glutamate  (cytosol)
   Genes: STMUK_RS03995 or STMUK_RS21030

14. Glutamate Formimidoyltransferase, EC 2.1.2.5, 4.3.1.4
   N-Formimidoyl-L-glutamate + proton + 5,6,7,8-Tetrahydrofolate → 5-Formiminotetrahydrofolate + L-glutamate  (cytosol)

15. Histidine Decarboxylase, EC 4.1.1.22, 4.1.1.28
   proton + L-histidine → Carbon dioxide + Histamine  (cytosol)
   Genes: STMUK_RS20755 or WP_001005548.1

16. L-histidinol:NAD+ oxidoreductase
   L-Histidinol + Nicotinamide adenine dinucleotide ⇌ proton + L-Histidinal + Nicotinamide adenine dinucleotide - reduced  (cytosol)
   Genes: (WP_000009626.1 or STMUK_RS10670) or (STMUK_RS10670 or WP_000009626.1)

17. L-histidinal:NAD+ oxidoreductase
   Water + L-Histidinal + Nicotinamide adenine dinucleotide → 2 proton + L-histidine + Nicotinamide adenine dinucleotide - reduced  (cytosol)
   Genes: (WP_000009626.1 or STMUK_RS10670) or (WP_000009626.1 or STMUK_RS10670)

18. Imidazole Acetaldeyde Dehydrogenase, EC 1.2.1.3
   Water + imidazole-4-acetaldehyde + Nicotinamide adenine dinucleotide → 2 proton + imidazol-4-ylacetate + Nicotinamide adenine dinucleotide - reduced  (cytosol)
   Genes: WP_000183985.1 or WP_001097680.1 or WP_000153505.1 or STMUK_RS15810

19. iad[c] amidohydrolase, EC 3.5.1.4
   Water + Indole-3-acetamide → indole-3-acetate + Ammonium  (cytosol)
   Genes: STMUK_RS01580 or STMUK_RS03190

20. N-Formyl-L-aspartate amidohydrolase
   Water + N-Formyl-L-aspartate ⇌ L-aspartate + Formate  (cytosol)
   Genes: STMUK_RS06430

Genes: 990282.4.2195_1.peg, STMUK_RS03995, STMUK_RS21030, WP_001095227.1, STMUK_RS04010, STMUK_RS20755, WP_001005548.1, 990282.4.2196_15.peg, WP_000009626.1, STMUK_RS10670, 990282.4.2198_11_8.peg, 990282.4.2197_9.peg, 990282.4.2199_7.peg, WP_000183985.1, WP_001097680.1, WP_000153505.1, STMUK_RS15810, STMUK_RS01580, STMUK_RS03190, STMUK_RS03990, WP_001249472.1, STMUK_RS06430, 990282.4.2202_5_4.peg, 990282.4.2200_6.peg, WP_001115209.1, STMUK_RS04005

Subsystem: Histidine metabolism